Reactions with no subsystem in Bacteroidales bacterium UBA5918 (part 2 of 2)
Subsystem of 1950664.0 (lanl/friendlyNets), a genome-scale metabolic model of Bacteroidales bacterium UBA5918. It holds 212 reactions and 147 genes.

- 1,2-Diisopentadecanoyl-sn-glycerol + ATP <=> 1,2-diisopentadecanoyl-sn-glycerol 3-phosphate + ADP in the cytosol. isopentadecanoyl-Diacylglycerol kinase (EC 2.7.1.107), encoded by MDA3823043.1.
- strcoa + 1-octadecanoyl-sn-glycerol 3-phosphate + H+ => 1,2-dioctadecanoyl-sn-glycerol 3-phosphate + CoA in the cytosol. stearoyl-1-acylglycerol-3-phosphate O-acyltransferase (EC 2.3.1.51), encoded by MDA3823387.1.
- CTP + 1,2-dioctadecanoyl-sn-glycerol 3-phosphate => PPi + H+ + CDP-1,2-dioctadecanoylglycerol in the cytosol. CDP-diacylglycerol synthetase (n-C18:0) (EC 2.7.7.41), no gene assigned.
- CDP-1,2-dioctadecanoylglycerol + L-Serine => phosphatidylserine dioctadecanoyl + CMP + 2 H+ in the cytosol. Phosphatidylserine syntase (n-C18:0) (EC 2.7.8.8), encoded by MDA3822928.1.
- 2 H+ + phosphatidylserine dioctadecanoyl => CO2 + phosphatidylethanolamine dioctadecanoyl in the cytosol. Phosphatidylserine decarboxylase (n-C18:0) (EC 4.1.1.65), no gene assigned.
- 1,2-dioctadecanoyl-sn-glycerol 3-phosphate + Phosphatidylglycerol dioctadecanoyl => cardiolipin tetraoctadecanoyl + H2O in the cytosol. cardiolipin hydrolase (periplasm, n-C18:0), no gene assigned.
- Glycerol + cardiolipin tetraoctadecanoyl => 2 Phosphatidylglycerol dioctadecanoyl in the cytosol. cardiolipin synthase (periplasmic, n-C18:0), no gene assigned.
- 2 Phosphatidylglycerol dioctadecanoyl => Glycerol + Stearoylcardiolipin (B. subtilis) in the cytosol. stearoyl-cardiolipin synthase, no gene assigned.
- 1,2-Diacyl-sn-glycerol dioctadec-11-enoyl + ATP <=> 1,2-dioctadec-11-enoyl-sn-glycerol 3-phosphate + ADP in the cytosol. diacylglycerol kinase (n-C18:1) (EC 2.7.1.107), encoded by MDA3823043.1.
- 1,2-Diacyl-sn-glycerol dihexadecanoyl + ATP => 1,2-dihexadecanoyl-sn-glycerol 3-phosphate + ADP in the cytosol. diacylglycerol kinase (n-C16:0) (EC 2.7.1.107), encoded by MDA3823043.1.
- Undecaprenyl-diphospho-N-acetylmuramoyl-(N-acetylglucosamine)-L-alanyl-D-glutamyl-L-lysyl-D-alanyl-D-alanine + ATP + NH3 => Undecaprenyl-diphospho-N-acetylmuramoyl-(N-acetylglucosamine)-L-alanyl-D-glutaminyl-L-lysyl-D-alanyl-D-alanine + ADP + Phosphate + H+ in the cytosol. Undecaprenyl-diphospho-N-acetylmuramoyl-(N-acetylglucosamine)- (EC 6.3.1.2), encoded by MDA3823740.1.
- 11-methyl-3-hydroxy-dodecanoyl-ACP <=> 11-methyl-trans-dodec-2-enoyl-ACP + H2O in the cytosol. 11-methyl-3-hydroxy-dodecanoyl-ACP hydro-lyase (EC 4.2.1.0), encoded by MDA3822730.1 or MDA3821339.1.
- => RNA transcription in the cytosol. RNA transcription, encoded by (MDA3822930.1 or MDA3821078.1 or MDA3823695.1) and (MDA3823067.1 or MDA3822393.1 or MDA3822385.1) and MDA3821172.1 and (MDA3822930.1 or MDA3821078.1 or MDA3823695.1) and MDA3823317.1 and MDA3822912.1.
- (R)-3-hydroxy-cis-dodec-5-enoyl-[acyl-carrier protein] <=> trans-3-cis-5-dodecenoyl-[acyl-carrier protein] + H2O in the cytosol. 3-hydroxyacyl-[acyl-carrier-protein] dehydratase (n-C12:1) (EC 4.2.1.61), encoded by MDA3822730.1 or MDA3821339.1.
- Palmitoyl-ACP + H+ + 1-hexadecanoyl-sn-glycerol 3-phosphate => ACP + 1,2-dihexadecanoyl-sn-glycerol 3-phosphate in the cytosol. 1-hexadecanoyl-sn-glycerol 3-phosphate O-acyltransferase (n-C16:0) (EC 2.3.1.51), encoded by MDA3823387.1.
- Myristoyl-CoA + ACP => CoA + Myristoyl-ACP in the cytosol. [Acyl-carrier-protein] acetyltransferase, no gene assigned.
- Myristoyl-ACP + 1-tetradecanoyl-sn-glycerol 3-phosphate + H+ => ACP + 1,2-ditetradecanoyl-sn-glycerol 3-phosphate in the cytosol. 1-tetradecanoyl-sn-glycerol 3-phosphate O-acyltransferase (n-C14:0) (EC 2.3.1.51), encoded by MDA3823387.1.
- Lauroyl-CoA + ACP => CoA + Dodecanoyl-ACP in the cytosol. [Acyl-carrier-protein] acetyltransferase, no gene assigned.
- Dodecanoyl-ACP + H+ + 1-dodecanoyl-sn-glycerol 3-phosphate => 1,2-didodecanoyl-sn-glycerol 3-phosphate + ACP in the cytosol. 1-tetradecanoyl-sn-glycerol 3-phosphate O-acyltransferase (n-C12:0) (EC 2.3.1.51), encoded by MDA3823387.1.
- CDP-1,2-dianteisoheptadecanoylglycerol + L-Serine => Dianteisoheptadecanoylphosphatidylserine + CMP + 2 H+ in the cytosol. anteisoheptadecanoyl-CDPdiacylglycerol-serine O-phosphatidyltransferase (EC 2.7.8.8), encoded by MDA3822928.1.
- Arabinan + 2 H2O => 3 L-Arabinose in the cytosol. alpha-N-arabinofuranosidase (EC 3.2.1.55), encoded by MDA3821611.1.
- 1-tetradec-7-enoyl-sn-glycerol 3-phosphate + H2O => tetradecenoate + 2 H+ + Glycerol-3-phosphate in the cytosol. Lysophospholipase L1 (2-acylglycerophosphotidate, n-C14:1) (periplasm) (EC 3.1.1.5), encoded by MDA3822438.1 or MDA3824025.1.
- 14-methyl-3-hydroxy-hexa-decanoyl-ACP <=> 14-methyl-trans-hexa-dec-2-enoyl-ACP + H2O in the cytosol. 14-methyl-3-hydroxy-hexa-decanoyl-ACP hydro-lyase (EC 4.2.1.0), encoded by MDA3822730.1 or MDA3821339.1.
- Aminoacetaldehyde + H2O + NAD => NADH + Glycine + 2 H+ in the cytosol. aldehyde dehydrogenase (aminoacetaldehyde, NAD), encoded by MDA3824290.1.
- Ala-Leu + H2O => L-Alanine + L-Leucine in the cytosol. aminopeptidase (EC 3.4.13.18), encoded by MDA3822632.1 or MDA3822198.1 or MDA3822198.1 or MDA3822746.1.
- 15-methyl-3-hydroxy-hexa-decanoyl-ACP <=> 15-methyl-trans-hexa-dec-2-enoyl-ACP + H2O in the cytosol. 15-methyl-3-hydroxy-hexa-decanoyl-ACP hydro-lyase (EC 4.2.1.0), encoded by MDA3822730.1 or MDA3821339.1.
- fa12 + ATP + CoA => fa12coa + PPi + AMP in the cytosol. FACOAL170(anteiso) (EC 6.2.1.3), encoded by MDA3822228.1 or MDA3822925.1 or MDA3821412.1.
- 1-anteisoheptadecanoyl-sn-glycerol 3-phosphate + fa12coa => CoA + H+ + 1,2-dianteisoheptadecanoyl-sn-glycerol 3-phosphate in the cytosol. anteisoheptadecanoyl-1-acylglycerol-3-phosphate O-acyltransferase (EC 2.3.1.51), encoded by MDA3823387.1.
- => Protein biosynthesis in the cytosol. Protein biosynthesis, encoded by MDA3824008.1 or MDA3822630.1 or ((MDA3822519.1 or MDA3821758.1) and MDA3822894.1 and MDA3824032.1 and MDA3822237.1 and MDA3822743.1 and (MDA3821514.1 or MDA3823958.1) and MDA3822700.1 and MDA3824031.1 and (MDA3821861.1 or MDA3822462.1) and MDA3823306.1 and MDA3823906.1 and MDA3824033.1 and (MDA3821676.1 or MDA3824283.1) and MDA3821008.1 and MDA3824034.1 and (MDA3823301.1 or MDA3823300.1) and (MDA3822437.1 or MDA3821149.1) and MDA3824029.1 and MDA3822821.1 and MDA3822631.1 and MDA3822468.1 and MDA3822744.1 and (MDA3823969.1 or MDA3821538.1 or MDA3824187.1) and MDA3824128.1 and MDA3822077.1 and MDA3824186.1 and MDA3824030.1 and MDA3822238.1).
- ATP + Phosphate <=> ADP + PPi in the cytosol. polyphosphate kinase (EC 2.7.4.1), encoded by MDA3822864.1.
- CDP-1,2-didodecanoylglycerol + L-Serine => phosphatidylserine didodecanoyl + CMP + 2 H+ in the cytosol. Phosphatidylserine syntase (n-C12:0) (EC 2.7.8.8), encoded by MDA3822928.1.
- Glyoxalate + H2O + NAD <=> Oxalate + NADH + 2 H+ in the cytosol. aldehyde dehydrogenase (glyoxylate, NAD), encoded by MDA3824290.1.
- Tetradecenoyl-ACP + H+ + 1-tetradec-7-enoyl-sn-glycerol 3-phosphate => ACP + 1,2-ditetradec-7-enoyl-sn-glycerol 3-phosphate in the cytosol. 1-tetradec-7-enoyl-sn-glycerol 3-phosphate O-acyltransferase (n-C14:1) (EC 2.3.1.51), encoded by MDA3823387.1.
- N-Acetyl-D-glucosamine(anhydrous)N-Acetylmuramyl-tripeptide + H2O <=> L-alanine-D-glutamate-meso-2,6-diaminoheptanedioate + N-Acetyl-D-glucosamine(anhydrous)N-Acetylmuramic acid in the cytosol. N-Acetyl-D-glucosamine(anhydrous)N-Acetylmuramyl-tripeptide amidase, encoded by MDA3821584.1.
- 1,6-anhydrous-N-Acetylmuramyl-tripeptide + H2O <=> L-alanine-D-glutamate-meso-2,6-diaminoheptanedioate + 1,6-anhydrous-N-Acetylmuramate in the cytosol. anhydrous-N-Acetylmuramyl-tripeptide amidase, encoded by MDA3821584.1.
- 1,6-anhydrous-N-Acetylmuramate + H2O + ATP => MurNAc 6-phosphate + ADP in the cytosol. 1,6-anhydrous-N-Acetylmuramate kinase, encoded by MDA3823008.1.
- 1,6-anhydrous-N-Acetylmuramyl-tetrapeptide + H2O <=> L-alanine-D-glutamate-meso-2,6-diaminoheptanedioate-D-alanine + 1,6-anhydrous-N-Acetylmuramate in the cytosol. anhydrous-N-Acetylmuramyl-tetrapeptide amidase, encoded by MDA3821584.1.
- N-Acetyl-D-glucosamine(anhydrous)N-Acetylmuramyl-tetrapeptide + H2O <=> L-alanine-D-glutamate-meso-2,6-diaminoheptanedioate-D-alanine + N-Acetyl-D-glucosamine(anhydrous)N-Acetylmuramic acid in the cytosol. N-Acetyl-D-glucosamine(anhydrous)N-Acetylmuramyl-tetrapeptide amidase, encoded by MDA3821584.1.
- 1,2-Diisohexadecanoyl-sn-glycerol + ATP => 1,2-diisohexadecanoyl-sn-glycerol 3-phosphate + ADP in the cytosol. isohexadecanoyl-Diacylglycerol kinase (EC 2.7.1.107), encoded by MDA3823043.1.
- 2-Acyl-sn-glycero-3-phosphoglycerol tetradec-7-enoyl + H2O => H+ + Glycerophosphoglycerol + tetradecenoate in the cytosol. Lysophospholipase L2 (2-acylglycerophosphoglycerol, n-C14:1) (EC 3.1.1.5), encoded by MDA3822438.1 or MDA3824025.1.
- 1,2-Diacyl-sn-glycerol dioctadecanoyl + ATP => ADP + 1,2-dioctadecanoyl-sn-glycerol 3-phosphate in the cytosol. diacylglycerol kinase (n-C18:0) (EC 2.7.1.107), encoded by MDA3823043.1.
- D-Fructose + ATP => ADP + H+ + D-fructose-6-phosphate in the cytosol. ATP:D-fructose 6-phosphotransferase (EC 2.7.1.1, 2.7.1.4), encoded by MDA3822540.1.
- D-mannose-6-phosphate <=> D-fructose-6-phosphate in the cytosol. D-mannose-6-phosphate aldose-ketose-isomerase (EC 5.3.1.8), encoded by MDA3824005.1.
- Octadecenoyl-ACP + H+ + 1-octadec-11-enoyl-sn-glycerol 3-phosphate => ACP + 1,2-dioctadec-11-enoyl-sn-glycerol 3-phosphate in the cytosol. 1-octadec-7-enoyl-sn-glycerol 3-phosphate O-acyltransferase (n-C18:1) (EC 2.3.1.51), encoded by MDA3823387.1.
- 1,2-Diisoheptadecanoyl-sn-glycerol + ATP <=> ADP + 1,2-diisoheptadecanoyl-sn-glycerol 3-phosphate in the cytosol. isoheptadecanoyl-Diacylglycerol kinase (EC 2.7.1.107), encoded by MDA3823043.1.
- R-3-Hydroxyoctadecanoyl-acyl-carrierprotein- <=> trans-octadec-2-enoyl-[acyl-carrier protein] + H2O in the cytosol. 3-hydroxyacyl-[acyl-carrier-protein] dehydratase (n-C18:0) (EC 4.2.1.61), encoded by MDA3822730.1 or MDA3821339.1.
- 10-methyl-3-hydroxy-dodecanoyl-ACP <=> 10-methyl-trans-dodec-2-enoyl-ACP + H2O in the cytosol. 10-methyl-3-hydroxy-dodecanoyl-ACP hydro-lyase (EC 4.2.1.0), encoded by MDA3822730.1 or MDA3821339.1.
- hexadecanoyl-acp + Malonyl-acyl-carrierprotein- => 3-Oxooctodecanoyl-ACP + CO2 + ACP in the cytosol. 3-Oxooctodecanoyl-ACP:malonyl-[acyl-carrier-protein] C-acyltransferase (decarboxylating) (EC 2.3.1.0), encoded by MDA3823424.1.
- L-Lactate + Menaquinone 8 => Pyruvate + Menaquinol 8 in the cytosol. L-Lactate dehydrogenase (menaquinone) (EC 1.1.2.3), encoded by MDA3822719.1.
- Phosphate + Trehalose 6-phosphate <=> D-glucose-6-phosphate + beta-D-Glucose 1-phosphate in the cytosol. trehalose 6-phosphate:phosphate b-D-glucosyltransferase (EC 2.4.1.216), encoded by MDA3821785.1.
- 2-Acyl-sn-glycero-3-phosphoethanolamine tetradec-7-enoyl + H2O => H+ + Glycerophosphoethanolamine + tetradecenoate in the cytosol. Lysophospholipase L2 (2-acylglycerophosphoethanolamine, n-C14:1) (EC 3.1.1.5), encoded by MDA3822438.1 or MDA3824025.1.
- fa1 + ATP + CoA => PPi + AMP + fa1coa in the cytosol. FACOAL140(ISO) (EC 6.2.1.3), encoded by MDA3822228.1 or MDA3822925.1 or MDA3821412.1.
- fa1coa + 1-isotetradecanoyl-sn-glycerol 3-phosphate => 1,2-diisotetradecanoyl-sn-glycerol 3-phosphate + CoA + H+ in the cytosol. isotetradecanoyl-1-acylglycerol-3-phosphate O-acyltransferase (EC 2.3.1.51), encoded by MDA3823387.1.
- 1,2-Diisotetradecanoyl-sn-glycerol + ATP <=> ADP + 1,2-diisotetradecanoyl-sn-glycerol 3-phosphate in the cytosol. isotetradecanoyl-Diacylglycerol kinase (EC 2.7.1.107), encoded by MDA3823043.1.
- CDP-1,2-diisopentadecanoylglycerol + L-Serine => Diisopentadecanoylphosphatidylserine + CMP + 2 H+ in the cytosol. isopentadecanoyl-CDPdiacylglycerol-serine O-phosphatidyltransferase (EC 2.7.8.8), encoded by MDA3822928.1.
- Octadecanoyl-ACP + 2 H+ + 1-octadecanoyl-sn-glycerol 3-phosphate => ACP + 1,2-dioctadecanoyl-sn-glycerol 3-phosphate in the cytosol. 1-octadecanoyl-sn-glycerol 3-phosphate O-acyltransferase (n-C18:0) (EC 2.3.1.51), encoded by MDA3823387.1.
- Hexadecenoyl-ACP + 1-hexadec-9-enoyl-sn-glycerol 3-phosphate + H+ => 1,2-dihexadec-9-enoyl-sn-glycerol 3-phosphate + ACP in the cytosol. 1-hexadec-7-enoyl-sn-glycerol 3-phosphate O-acyltransferase (n-C16:1) (EC 2.3.1.51), encoded by MDA3823387.1.
- 3-Hydroxyoctodecanoyl-ACP <=> trans-Octodec-2-enoyl-ACP + H2O in the cytosol. trans-Octodec-2-enoyl-ACP hydro-lyase (EC 4.2.1.0), encoded by MDA3822730.1 or MDA3821339.1.
- CDP-1,2-diisoheptadecanoylglycerol + L-Serine => Diisoheptadecanoylphosphatidylserine + CMP + 2 H+ in the cytosol. isoheptadecanoyl-CDPdiacylglycerol-serine O-phosphatidyltransferase (EC 2.7.8.8), encoded by MDA3822928.1.
- CDP-1,2-dioctadec-11-enoylglycerol + L-Serine => phosphatidylserine dioctadec-11-enoyl + CMP + 2 H+ in the cytosol. Phosphatidylserine syntase (n-C18:1) (EC 2.7.8.8), encoded by MDA3822928.1.
- 4a-Hydroxytetrahydrobiopterin <=> H2O + Dihydrobiopterin in the cytosol. 4a-hydroxytetrahydrobiopterin hydro-lyase (EC 4.2.1.96), encoded by MDA3821755.1.
- fa11 + ATP + CoA => PPi + AMP + fa11coa in the cytosol. FACOAL170(ISO) (EC 6.2.1.3), encoded by MDA3822228.1 or MDA3822925.1 or MDA3821412.1.
- fa11coa + 1-isoheptadecanoyl-sn-glycerol 3-phosphate => 1,2-diisoheptadecanoyl-sn-glycerol 3-phosphate + CoA + H+ in the cytosol. isoheptadecanoyl-1-acylglycerol-3-phosphate O-acyltransferase (EC 2.3.1.51), encoded by MDA3823387.1.
- H2O + H+ + L-2-Lysophosphatidylethanolamine => Glycerophosphoethanolamine + ocdca in the cytosol. Lysophospholipase L1 (2-acylglycerophosphoethanolamine, n-C18:0) (periplasm) (EC 3.1.1.5), encoded by MDA3822438.1 or MDA3824025.1.
- 4-methyl-3-hydroxy-hexanoyl-ACP <=> 4-methyl-trans-hex-2-enoyl-ACP + H2O in the cytosol. 4-methyl-3-hydroxy-hexanoyl-ACP hydro-lyase (EC 4.2.1.0), encoded by MDA3822730.1 or MDA3821339.1.
- fa3 + ATP + CoA => PPi + AMP + fa3coa in the cytosol. FACOAL150(ISO) (EC 6.2.1.3), encoded by MDA3822228.1 or MDA3822925.1 or MDA3821412.1.
- fa3coa + 1-isopentadecanoyl-sn-glycerol 3-phosphate => CoA + H+ + 1,2-diisopentadecanoyl-sn-glycerol 3-phosphate in the cytosol. isopentadecanoyl-1-acylglycerol-3-phosphate O-acyltransferase (EC 2.3.1.51), encoded by MDA3823387.1.
- NAD + Dihydrolipoamide <=> NADH + H+ + Lipoamide in the cytosol. Dihydrolipoamide:NAD+ oxidoreductase (EC 1.8.1.4), encoded by MDA3822126.1.
- 2-tetradec-7-enoyl-sn-glycerol 3-phosphate + H2O => 2 H+ + Glycerol-3-phosphate + tetradecenoate in the cytosol. Lysophospholipase L2 (2-acylglycerophosphotidate, n-C14:1) (EC 3.1.1.5), encoded by MDA3822438.1 or MDA3824025.1.
- H+ + Myristoyl-CoA + 1-tetradecanoyl-sn-glycerol 3-phosphate => CoA + 1,2-ditetradecanoyl-sn-glycerol 3-phosphate in the cytosol. myristoyl-1-acylglycerol-3-phosphate O-acyltransferase (EC 2.3.1.51), encoded by MDA3823387.1.
- 1,2-Diacyl-sn-glycerol didodecanoyl + ATP => ADP + 1,2-didodecanoyl-sn-glycerol 3-phosphate in the cytosol. diacylglycerol kinase (n-C12:0) (EC 2.7.1.107), encoded by MDA3823043.1.
- Undecaprenyl-diphospho-N-acetylmuramoyl--N-acetylglucosamine-L-ala-D-glu-meso-2-6-diaminopimeloyl-D-ala-D-ala + ATP + NH3 => Undecaprenyl-diphospho-N-acetylmuramoyl-(N-acetylglucosamine)-L-alanyl-D-glutaminyl-meso-2,6-diaminopimeloyl-D-alanyl-D-alanine + ADP + Phosphate + H+ in the cytosol. Undecaprenyl-diphospho-N-acetylmuramoyl-(N-acetylglucosamine)- (EC 6.3.1.2), encoded by MDA3823740.1.
- (R)-3-hydroxy-cis-myristol-7-eoyl-[acyl-carrier protein] <=> trans-3-cis-7-myristoleoyl-[acyl-carrier protein] + H2O in the cytosol. 3-hydroxyacyl-[acyl-carrier-protein] dehydratase (n-C14:1) (EC 4.2.1.61), encoded by MDA3822730.1 or MDA3821339.1.
- CDP-1,2-ditetradec-7-enoylglycerol + L-Serine => phosphatidylserine ditetradec-7-enoyl + CMP + 2 H+ in the cytosol. Phosphatidylserine syntase (n-C14:1) (EC 2.7.8.8), encoded by MDA3822928.1.
- Protein dithiol + NADP <=> Protein disulfide + NADPH + H+ in the cytosol. protein-dithiol:NADP+ oxidoreductase (EC 1.8.1.8), encoded by MDA3821646.1.
- H2O + NAD + AIR <=> 4-Amino-5-phosphomethyl-2-methylpyrimidine + NADH + 2 Formate + 4 H+ in the cytosol. 4-amino-2-methyl-5-phosphomethylpyrimidine synthetase, encoded by MDA3823992.1.
- ATP + PPi + H+ <=> ADP + Triphosphate in the cytosol. polyphosphate kinase (EC 2.7.4.1), encoded by MDA3822864.1.
- AMP + Triphosphate <=> ADP + PPi in the cytosol. adenylate kinase (Inorganic triphosphate), encoded by MDA3822785.1.
- Reduced-Flavoproteins + 2 Cbi(II) + 2 ATP <=> Oxidized-Flavoproteins + 3 H+ + 2 Triphosphate + 2 Adenosyl cobinamide in the cytosol. rxn42230_c0 (EC 2.5.1.17), encoded by MDA3821715.1.
- CDP-1,2-dihexadecanoylglycerol + L-Serine => phosphatidylserine dihexadecanoyl + CMP + 2 H+ in the cytosol. Phosphatidylserine syntase (n-C16:0) (EC 2.7.8.8), encoded by MDA3822928.1.
- Palmitoyl-CoA + 1-hexadecanoyl-sn-glycerol 3-phosphate => CoA + 1,2-dihexadecanoyl-sn-glycerol 3-phosphate in the cytosol. palmitoyl-1-acylglycerol-3-phosphate O-acyltransferase (EC 2.3.1.51), encoded by MDA3823387.1.
- H2O + TTP => PPi + 2 H+ + dTMP in the cytosol. Nucleoside triphosphate pyrophosphorylase (dttp) (EC 3.6.1.-), encoded by MDA3821588.1.
- 1,2-Diacyl-sn-glycerol ditetradecanoyl + ATP => ADP + 1,2-ditetradecanoyl-sn-glycerol 3-phosphate in the cytosol. diacylglycerol kinase (n-C14:0) (EC 2.7.1.107), encoded by MDA3823043.1.
- 2-Oxobutyrate + 2-Hydroxyethyl-ThPP <=> TPP + 2-Aceto-2-hydroxybutanoate in the cytosol. (S)-2-Aceto-2-hydroxybutanoate pyruvate-lyase (carboxylating) (EC 2.2.1.6), encoded by MDA3824012.1 and (MDA3821356.1 or MDA3821849.1 or MDA3824011.1).
- NAD + 4-(Phosphonooxy)-threonine => 3-Amino-2-oxopropyl phosphate + NADH + CO2 in the cytosol. 4-(phosphonooxy)threonine:NAD oxidoreductase (EC 1.1.1.262), encoded by MDA3822424.1.
- 1,2-Diacyl-sn-glycerol dihexadec-9-enoyl + ATP => ADP + 1,2-dihexadec-9-enoyl-sn-glycerol 3-phosphate in the cytosol. diacylglycerol kinase (n-C16:1) (EC 2.7.1.107), encoded by MDA3823043.1.
- 5-Hydroxyisourate + H2O => CO2 + H+ + (R)-Allantoin in the cytosol. rxn04132, no gene assigned.
- H2O + 5-Hydroxyisourate => Allantoin + CO2 + H+ in the cytosol. rxn04133, no gene assigned.
- NH3 + Glyoxalate => H2O + Iminoglycine in the cytosol. RXN-13329, no gene assigned.
- all-trans-Heptaprenyl diphosphate + Isopentenyldiphosphate => PPi + H+ + Farnesylfarnesylgeraniol in the cytosol. rxn12008 (EC 2.5.1.-), no gene assigned.
- ATP + heptosyl-heptosyl-kdo2-lipidA => phospho-heptosyl-heptosyl-kdo2-lipidA + ADP + 4 H+ in the cytosol. LPS heptose kinase I (LPS core synthesis), no gene assigned.
- ADP-L-glycero-D-manno-heptose + phospho-heptosyl-heptosyl-kdo2-lipidA => ADP + heptosyl-phospho-heptosyl-heptosyl-kdo2-lipidA in the cytosol. heptosyltransferase III (LPS core synthesis), no gene assigned.
- heptosyl-phospho-heptosyl-heptosyl-kdo2-lipidA + ATP => phospho-heptosyl-phospho-heptosyl-heptosyl-kdo2-lipidA + ADP + H+ in the cytosol. LPS heptose kinase II (LPS core synthesis), no gene assigned.
- CMP-KDO + phospho-heptosyl-phospho-heptosyl-heptosyl-kdo2-lipidA => CMP + H+ + kdo-phospho-heptosyl-phospho-heptosyl-heptosyl-kdo2-lipidA in the cytosol. 3-deoxy-D-manno-octulosonic acid transferase III (LPS core biosynthesis), no gene assigned.
- dTDP-rhamnose + kdo-phospho-heptosyl-phospho-heptosyl-heptosyl-kdo2-lipidA + 4 H+ => inner core oligosaccharide lipid A + dTDP in the cytosol. rhamnosyltransferase I (LPS core biosynthesis), no gene assigned.
- UDP-glucose + inner core oligosaccharide lipid A => UDP + 4 H+ + glucosyl-inner core oligosaccharide lipid A in the cytosol. glucosyltransferase I (LPS core synthesis), no gene assigned.
- glucosyl-inner core oligosaccharide lipid A + UDP-glucose => galactosyl-glucosyl-inner core oligosaccharide lipid A + UDP in the cytosol. galactosyltransferase I (LPS core synthesis), no gene assigned.
- UDP-glucose + galactosyl-glucosyl-inner core oligosaccharide lipid A => UDP + glucosyl-galactosyl-glucosyl-inner core oligosaccharide lipid A in the cytosol. glucosyltransferase II (LPS core synthesis), no gene assigned.
- glucosyl-galactosyl-glucosyl-inner core oligosaccharide lipid A + UDP-glucose => UDP + glucosyl-glucosyl-galactosyl-glucosyl-inner core oligosaccharide lipid A in the cytosol. glucosyltransferase III (LPS core synthesis), no gene assigned.
- glucosyl-glucosyl-galactosyl-glucosyl-inner core oligosaccharide lipid A + ADP-L-glycero-D-manno-heptose => ADP + core oligosaccharide lipid A in the cytosol. heptosyltransferase IV (LPS core synthesis), no gene assigned.
- Dethiobiotin + H2O + ATP + 2 NAD + H2S => 2 NADH + PPi + AMP + 3 H+ + BIOT in the cytosol. Biotin synthase, no gene assigned.
- H2O + Adenosine 3-5-bisphosphate => Phosphate + AMP in the cytosol. Adenosine 3',5'-bisphosphate 3'-phosphohydrolase (EC 3.1.3.7), no gene assigned.
- 5-Amino-6--5-phosphoribitylaminouracil + 4--1-D-Ribitylamino-5-aminouracil => Phosphate + 2 6-7-Dimethyl-8--1-D-ribityllumazine in the cytosol. riboflavin synthase alpha chain, no gene assigned.
- Homocysteine + O-Acetyl-L-serine => Acetate + H+ + Cystathionine in the cytosol. rxn11162, no gene assigned.
- Phosphate + Deoxyuridine => Uracil + Ribose 1-phosphate in the cytosol. uridine phosphorylase, no gene assigned.
- H2O + AIR => 2 Formate + 4 H+ + 4-Amino-5-phosphomethyl-2-methylpyrimidine in the cytosol. 4-amino-2-methyl-5-phosphomethylpyrimidine synthetase, no gene assigned.
- NADP + Chlorophyll b => NADPH + O2 + 7(1)-Hydroxychlorophyll a in the cytosol. RXN-7678, no gene assigned.
- H2CO3 + Holo-[carboxylase] + ATP => Carboxybiotin-carboxyl-carrier protein + ADP + Phosphate + H+ in the cytosol. biotin-carboxyl-carrier-protein:carbon-dioxide ligase (ADP-forming) (EC 6.3.4.14), encoded by MDA3823439.1.
- Acetyl-CoA + Carboxybiotin-carboxyl-carrier protein => Malonyl-CoA + Holo-[carboxylase] in the cytosol. Acetyl-CoA:carbon-dioxide ligase (ADP-forming) (EC 6.4.1.2), encoded by (MDA3823438.1 or MDA3823136.1) and (MDA3823438.1 or MDA3823136.1).
- 2-Demethylmenaquinone 8 + NADH + H+ => NAD + 2-Demethylmenaquinol 8 in the cytosol. quinone reductase (EC 1.6.5.2, 1.6.5.3), encoded by MDA3823234.1.
- Fumarate + 2-Demethylmenaquinol 8 => Succinate + 2-Demethylmenaquinone 8 in the cytosol. fumarate reductase (EC 1.3.99.1), no gene assigned.